One subsystem of FNEB6-bin-6_model_KBase_model (celawson87/reverseEcology), a genome-scale metabolic model of an organism or community that the file does not name: 18 reactions and 19 genes.
The model file names no subsystems; reactions are grouped by the subsystem or pathway that their identifiers have in BiGG, VMH, KEGG or MetaCyc, so a group may be only a fragment of its pathway.

- ATP + Shikimate <-> ADP + H+ + 3-phosphoshikimate in the cytosol_0. ATP:shikimate 3-phosphotransferase (EC 2.7.1.71), encoded by FNEB6-bin-6.genome.CDS.6218.
- Phosphoenolpyruvate + 3-phosphoshikimate <-> Phosphate + 5-O--1-Carboxyvinyl-3-phosphoshikimate in the cytosol_0. Phosphoenolpyruvate 3 phosphoshikimate 5 O 1 carboxyvinyl transferase (EC 2.5.1.19), encoded by FNEB6-bin-6.genome.CDS.8387.
- 5-O--1-Carboxyvinyl-3-phosphoshikimate -> Phosphate + Chorismate in the cytosol_0. 5 O 1 Carboxyvinyl 3 phosphoshikimate phosphate lyase chorismate forming (EC 4.2.3.5), encoded by FNEB6-bin-6.genome.CDS.6561.
- L-Glutamine + Chorismate -> Pyruvate + L-Glutamate + H+ + Anthranilate in the cytosol_0. Chorismate pyruvate-lyase (amino-accepting) (EC 4.1.3.27), encoded by (FNEB6-bin-6.genome.CDS.7866) and (FNEB6-bin-6.genome.CDS.7867).
- Anthranilate + PRPP -> PPi + H+ + N-5-phosphoribosyl-anthranilate in the cytosol_0. N 5 Phospho D ribosylanthranilate pyrophosphate phosphoribosyl transferase (EC 2.4.2.18), encoded by FNEB6-bin-6.genome.CDS.7868.
- N-5-phosphoribosyl-anthranilate <-> 1-(2-carboxyphenylamino)-1-deoxyribulose 5-phosphate in the cytosol_0. N-(5-Phospho-beta-D-ribosyl)anthranilate ketol-isomerase (EC 5.3.1.24), encoded by FNEB6-bin-6.genome.CDS.7870.
- H+ + 1-(2-carboxyphenylamino)-1-deoxyribulose 5-phosphate -> H2O + CO2 + Indoleglycerol phosphate in the cytosol_0. 1 2 Carboxyphenylamino 1 deoxy D ribulose 5 phosphate carboxy lyasecyclizing (EC 4.1.1.48), encoded by FNEB6-bin-6.genome.CDS.7869.
- Indoleglycerol phosphate <-> Glyceraldehyde3-phosphate + indol in the cytosol_0. 1S 2R 1 C indol 3 ylglycerol 3 phosphate D glyceraldehyde 3 phosphate lyase (EC 4.1.2.8, 4.2.1.20), encoded by ((FNEB6-bin-6.genome.CDS.7871) and (FNEB6-bin-6.genome.CDS.7872)) or ((FNEB6-bin-6.genome.CDS.5228)).
- L-Serine + indol -> H2O + L-Tryptophan in the cytosol_0. L serine hydro lyase adding indole L tryptophan forming (EC 4.2.1.122, 4.2.1.20), encoded by ((FNEB6-bin-6.genome.CDS.7872) and (FNEB6-bin-6.genome.CDS.7871)) or ((FNEB6-bin-6.genome.CDS.5228)).
- NH3 + Chorismate -> H2O + Pyruvate + H+ + Anthranilate in the cytosol_0. chorismate pyruvate lyase amino accepting anthranilate forming (EC 4.1.3.27), encoded by (FNEB6-bin-6.genome.CDS.7867) and (FNEB6-bin-6.genome.CDS.7866).
- NADP + Shikimate <-> NADPH + H+ + 3-Dehydroshikimate in the cytosol_0. Shikimate NADP 3 oxidoreductase (EC 1.1.1.25, 1.1.1.282), encoded by FNEB6-bin-6.genome.CDS.8490.
- Oxaloacetate + Pretyrosine <-> L-Aspartate + Prephenate in the cytosol_0. L arogenate 2 oxoglutarate aminotransferase (EC 2.6.1.57, 2.6.1.78), encoded by FNEB6-bin-6.genome.CDS.5604.
- NAD + Prephenate -> NADH + CO2 + p-hydroxyphenylpyruvate in the cytosol_0. Prephenate:NAD+ oxidoreductase(decarboxylating) (EC 1.3.1.12), encoded by FNEB6-bin-6.genome.CDS.5605.
- NADP + Prephenate -> NADPH + CO2 + p-hydroxyphenylpyruvate in the cytosol_0. Prephenate:NADP+ oxidoreductase(decarboxylating) (EC 1.3.1.13), encoded by FNEB6-bin-6.genome.CDS.5605.
- H+ + Prephenate -> H2O + CO2 + Phenylpyruvate in the cytosol_0. prephenate hydro lyase decarboxylating phenylpyruvate forming (EC 4.2.1.51, 4.2.1.91), encoded by FNEB6-bin-6.genome.CDS.5603.
- H2O + Phosphoenolpyruvate + D-Erythrose4-phosphate -> Phosphate + DAHP in the cytosol_0. Phosphoenolpyruvate D erythrose 4 phosphate C 1 carboxyvinyltransferase phosphate hydrolysing 2 carboxy 2 oxoethyl forming (EC 2.5.1.54, 4.1.2.15), encoded by FNEB6-bin-6.genome.CDS.7873 or FNEB6-bin-6.genome.CDS.5606.
- DAHP -> Phosphate + 5-Dehydroquinate in the cytosol_0. 2 Dehydro 3 deoxy D arabino heptonate 7 phosphate phosphate lyase cyclyzing (EC 4.2.3.4), encoded by FNEB6-bin-6.genome.CDS.8385.
- 5-Dehydroquinate -> H2O + 3-Dehydroshikimate in the cytosol_0. 3-Dehydroquinate hydro-lyase (EC 4.2.1.10), encoded by FNEB6-bin-6.genome.CDS.7554.

Genes: FNEB6-bin-6.genome.CDS.7871, FNEB6-bin-6.genome.CDS.7872, FNEB6-bin-6.genome.CDS.5228, FNEB6-bin-6.genome.CDS.6218, FNEB6-bin-6.genome.CDS.5605, FNEB6-bin-6.genome.CDS.8385, FNEB6-bin-6.genome.CDS.7866, FNEB6-bin-6.genome.CDS.7867, FNEB6-bin-6.genome.CDS.8490, FNEB6-bin-6.genome.CDS.5603, FNEB6-bin-6.genome.CDS.6561, FNEB6-bin-6.genome.CDS.5604, FNEB6-bin-6.genome.CDS.7870, FNEB6-bin-6.genome.CDS.7868, FNEB6-bin-6.genome.CDS.8387, FNEB6-bin-6.genome.CDS.7554, FNEB6-bin-6.genome.CDS.7873, FNEB6-bin-6.genome.CDS.5606, FNEB6-bin-6.genome.CDS.7869

Subsystem: Phenylalanine, tyrosine and tryptophan biosynthesis